Pantoea.dispersa_29_model (LanCong07/maize): Alternate Carbon and Nitrogen source, Amines and Polyamines Metabolism
Organism: Pantoea dispersa
4 reactions.
The model file names no subsystems; reactions are grouped by the subsystem or pathway that their identifiers have in BiGG, VMH, KEGG or MetaCyc, so a group may be only a fragment of its pathway.

1. Carnitine 3 dehydrogenase (CRNDH)
   L-Carnitine + NAD+ => 3 dehydrocarnitine + H+ + NADH  (cytosol)

2. 3 oxoacid CoA transferase  Succinyl CoA dehydrocarnitine (OCOAT4)
   3 dehydrocarnitine + Succinyl-CoA => 3 dehydrocarnitine coenzyme A + Succinate  (cytosol)

3. Glycine betaine CoA C acetyltransferase (GLYBACT1r)
   CoA + 3 dehydrocarnitine coenzyme A <=> Acetyl-CoA + Glycine betaine coenzyme A  (cytosol)

4. Glycine betaine CoA thioesterase (GLYBCOAT)
   Glycine betaine coenzyme A + H2O => CoA + Glycine betaine + H+  (cytosol)